One subsystem of 1496.2746.PATRIC.KEGGprot.bhi (csbl/cdifficile_diet_interactions), a genome-scale metabolic model of an organism or community that the file does not name: 3 reactions and 3 genes.
The model file names no subsystems; reactions are grouped by the subsystem or pathway that their identifiers have in BiGG, VMH, KEGG or MetaCyc, so a group may be only a fragment of its pathway.
Identifiers like pla:Plav_2252 are KEGG genes, often of other species, which seem to stand in for this genome's matching genes.

1. 5-fluoromuconolactone lactonohydrolase, EC 3.1.1.45
   5-Fluoromuconolactone + H2O <-> F- + 2 H+ + Maleylacetate  (cytosol)
   Genes: pla:Plav_2252 or mgy:MGMSRv2__3679

2. 4-fluoromuconolactone lactonohydrolase, EC 3.1.1.45
   4-Fluoromuconolactone + H2O <-> 2 H+ + F- + Maleylacetate  (cytosol)
   Genes: pla:Plav_2252 or mgy:MGMSRv2__3679

3. 4-fluoromuconolactone lyase (decyclizing), EC 5.5.1.1
   4-Fluoromuconolactone -> 3-Fluoro-cis,cis-muconate + H+  (cytosol)
   Genes: pdx:Psed_0821

Subsystem: Fluorobenzoate degradation